AGORA 1.03 Geobacillus vulcani PSS1: ROS detoxification
Organism: Geobacillus vulcani PSS1
3 reactions and 8 genes.

1. Superoxide Dismutase, EC 1.15.1.1
   2 H+ + 2 superoxide → Hydrogen peroxide + O2  (cytosol)
   Genes: g.241237.CDS.2457 or g.241237.CDS.2521 or g.241237.CDS.1224

2. hydrogen peroxide reductase (thioredoxin), EC 1.11.1.15, 1.11.1.16
   Hydrogen peroxide + Reduced thioredoxin → 2 H2O + Oxidized thioredoxin  (cytosol)
   Genes: g.241237.CDS.767 or g.241237.CDS.1259 or g.241237.CDS.1246 or g.241237.CDS.869

3. Hydrogen-Peroxide:Hydrogen-Peroxide Oxidoreductase Ec:1.11.1.6
   2 Hydrogen peroxide → 2 H2O + O2  (cytosol)
   Genes: g.241237.CDS.2292 or g.241237.CDS.2292